One subsystem of Veillonella_atypica (ChildrenGutMicrobialGEMs), a genome-scale metabolic model of Veillonella atypica: 7 reactions.

1. LL-2,6-Diaminoheptanedioate 2-epimerase, EC 5.1.1.7
   LL-2,6-Diaminopimelate <-> meso-2,6-Diaminopimelate  (cytosol)
   KEGG R02735

2. meso-2,6-diaminoheptanedioate:NADP+ oxidoreductase (deaminating), EC 1.4.1.16
   H2O + NADP + meso-2,6-Diaminopimelate <-> H+ + NADPH + NH3 + L-2-Amino-6-oxopimelate  (cytosol)
   KEGG R02755

3. rxn03012, EC 3.5.99.-
   L-2-Amino-6-oxopimelate -> H+ + H2O + tetrahydrodipicolinate  (cytosol)
   Genes: unknown gene
   KEGG R04336

4. UDP-N-acetylmuramoyl-L-alanyl-D-glutamate:meso-2,6-, EC 6.3.2.13
   ATP + meso-2,6-Diaminopimelate + UDP-N-acetylmuramoyl-L-alanyl-D-glutamate -> H+ + ADP + Phosphate + UDP-N-acetylmuramoyl-L-alanyl-D-gamma-glutamyl-meso-2-6-diaminopimelate  (cytosol)
   KEGG R02788

5. UDP-N-acetylmuramoyl-L-alanyl-D-glutamyl-meso-2,6-, EC 6.3.2.10
   ATP + UDP-N-acetylmuramoyl-L-alanyl-D-gamma-glutamyl-meso-2-6-diaminopimelate + Ala-Ala -> H+ + ADP + Phosphate + UDP-N-acetylmuramoyl-L-alanyl-D-glutamyl-6-carboxy-L-lysyl-D-alanyl- D-alanine  (cytosol)
   KEGG R04617

6. meso-2,6-Diaminoheptanedioate carboxy-lyase, EC 4.1.1.20
   H+ + meso-2,6-Diaminopimelate <-> CO2 + L-Lysine  (cytosol)
   KEGG R00451

7. LL-2,6-diaminoheptanedioate:2-oxoglutarate aminotransferase, EC 2.6.1.83
   2-Oxoglutarate + LL-2,6-Diaminopimelate -> H+ + H2O + L-Glutamate + tetrahydrodipicolinate  (cytosol)
   KEGG R07613

Subsystem: Lysine biosynthesis